Exchange and demand reactions in Coprococcus eutactus ATCC 27759
Subsystem of EMBL GEMs Coprococcus eutactus ATCC 27759, a genome-scale metabolic model of Coprococcus eutactus ATCC 27759. It holds 125 reactions.

Boundary reactions, extracellular space, both ways: (R)-Propane-1,2-diol; D-Glucose; H2O; H+; 2 Hydroxymethyl phenol; L-Leucine; L-Alanine; Chloride; Dextrin; L-Arabinose; Acetoacetate; Phosphate; Ammonium; Adenine; L-Malate; D-Alanyl-D-alanine; D-Alanine; Glycine; L-Serine; L-Threonine; L-Arginine; Allantoin; Cys-Gly; Maltose; Maltotriose; Amylose (n=300 repeat units, alpha-1,4-glc); D Arabinose; Arbutin; L-Lysine; Ornithine; Potassium; L-Proline; Cellobiose; Methanol; Alpha Methyl D glucoside; Beta Methylglucoside; Butyrate (n-C4:0); Benzoate; Calcium; 1,5-Diaminopentane; Catechol; Citrate; Magnesium; Mn2+; Co2+; Zinc; Succinate; Formate; Oxalate; CMP; CO2; Cu2+; Cyanate; O2; L-Glutamate; Decanoate (n-C10:0); D-Serine; Hexadecanoate (n-C16:0); Ethanolamine; Fe2+; Enterochelin; Fe-enterobactin; D-Fructose; Fumarate; Sn-Glycero-3-phosphoethanolamine; D-Galactose; Galactitol; Glycolate; Glycogen (n=1500 repeat units) (glc alpha 1,4/6 glc); Hydrogen sulfide; Protoheme; 4-Hydroxyphenylacetate; Hydroquinone; Isocitrate; Indole 3 acetaldehyde; L-Isoleucine; Alpha L Arabinan; Lactose; L-alanine-L-glutamate; L-Lactate; Laminaribiose; Laminarin (n=30 repeat units, beta -1,3 glc); Mannotetraose; Two linked disacharide pentapeptide murein units (uncrosslinked, middle of chain); Two disacharide linked murein units, pentapeptide crosslinked tetrapeptide (A2pm->D-ala) (middle of chain); Two disacharide linked murein units, pentapeptide corsslinked tripeptide (A2pm->A2pm) (middle of chain); Three linked disacharide pentapeptide murein units (uncrosslinked, middle of chain); Three disacharide linked murein units (pentapeptide crosslinked tetrapeptide (A2pm->D-ala) tetrapeptide corsslinked tetrapeptide (A2pm->D-ala)) (middle of chain); Two disacharide linked murein units, tetrapeptide corsslinked tetrapeptide (A2pm->D-ala) (middle of chain); Three disacharide linked murein units (tetrapeptide crosslinked tetrapeptide (A2pm->D-ala) & tetrapeptide corsslinked tetrapeptide (A2pm->D-ala)) (middle of chain); Two linked disacharide pentapeptide and tetrapeptide murein units (uncrosslinked, middle of chain); Two linked disacharide tetrapeptide murein units (uncrosslinked, middle of chain); Two linked disacharide tetrapeptide and tripeptide murein units (uncrosslinked, middle of chain); Two linked disacharide pentapeptide and tripeptide murein units (uncrosslinked, middle of chain); Melibiose; Undecaprenyl-diphospho-N-acetylmuramoyl-(N-acetylglucosamine)-L-ala-D-glu-meso-2,6-diaminopimeloyl-D-ala-D-ala; Undecaprenyl diphosphate; Nicotinamide; Nitrite; Undecaprenyl diphosphate galactose-rhamnose-mannose-abequose-acetyl; Octanoate (n-C8:0); Phenylacetic acid; Phthiocerol dimycocerosate A (Mtb); (R)-Pantothenate; Propionate (n-C3:0); Putrescine; Sulfate; Urate; L-Valine; Raffinose; Salmochelin-S4; Salicin; Sulfite; Sulfur; Tetrathionate; Thiosulfate; Undecaprenyl phosphate; Uracil; Xanthine; Xanthosine.
Boundary reactions, cytosol, leaves the system: P-Cresol; 4-Hydroxy-benzyl alcohol; 5'-deoxyribose; (2R,4S)-2-methyl-2,3,3,4-tetrahydroxytetrahydrofuran; Siroheme.